Nucleotide metabolism - Hominenteromicrobium mulieris
KEGG pathway hmb01232
Organism: Hominenteromicrobium mulieris (Prokaryotes > Bacteria > Clostridia > Hominenteromicrobium)
Projected from a reference pathway through KEGG orthologs, so not all of it need apply to this organism.
Only part of this genome's gene assignments is listed here.
Class: Pathway map

Guanine ribonucleotide biosynthesis, IMP => GDP,GTP (module M00050, partly present)
1) IMP => Xanthosine 5'-phosphate. IMP + NAD+ + H2O <=> Xanthosine 5'-phosphate + NADH + H+ (R01130, EC 1.1.1.205). Catalysed by IMP dehydrogenase: guaB (ACI0CA_15700).
2) Xanthosine 5'-phosphate => GMP. ATP + Xanthosine 5'-phosphate + Ammonia <=> AMP + Diphosphate + GMP (R01230, EC 6.3.5.2). Catalysed by GMP synthase (glutamine-hydrolysing): guaA (ACI0CA_11225). Alternatively: ATP + Xanthosine 5'-phosphate + L-Glutamine + H2O <=> AMP + Diphosphate + GMP + L-Glutamate (R01231, EC 6.3.5.2). Catalysed by GMP synthase (glutamine-hydrolysing): guaA.
3) GMP <=> GDP. ATP + GMP <=> ADP + GDP (R00332, EC 2.7.4.8). Catalysed by guanylate kinase: gmk (ACI0CA_11140).
4) GDP <=> GTP. Reaction R00330.

Guanine ribonucleotide degradation, GMP => Urate (module M00959, partly present)
1) GMP => Guanosine. GMP + H2O <=> Guanosine + Orthophosphate (R01227, EC 3.1.3.5). Catalysed by 5'/3'-nucleotidase: surE (ACI0CA_12880).
2) Guanosine <=> Guanine. Guanosine + Orthophosphate <=> Guanine + alpha-D-Ribose 1-phosphate (R02147, EC 2.4.2.1). Catalysed by purine-nucleoside phosphorylase: deoD (ACI0CA_14095).
3) Guanine => Xanthine. Reaction R01676.
4) Xanthine => Urate. Reaction R02103 or R02107.

Further reactions
  dUTP => dUMP. dUTP + H2O <=> dUMP + Diphosphate (R02100, EC 3.6.1.23). Catalysed by dUTP diphosphatase: dut (ACI0CA_02120).
  dTMP => dTDP. ATP + dTMP <=> ADP + dTDP (R02094, EC 2.7.4.9). Catalysed by dTMP kinase: ACI0CA_07515.
  IMP => Inosine. IMP + H2O <=> Inosine + Orthophosphate (R01126, EC 3.1.3.5). Catalysed by 5'/3'-nucleotidase: surE.
  AMP => Adenosine. AMP + H2O <=> Adenosine + Orthophosphate (R00183, EC 3.1.3.5). Catalysed by 5'/3'-nucleotidase: surE.
  Inosine <=> Hypoxanthine. Inosine + Orthophosphate <=> Hypoxanthine + alpha-D-Ribose 1-phosphate (R01863, EC 2.4.2.1). Catalysed by purine-nucleoside phosphorylase: deoD.
  N6-(1,2-Dicarboxyethyl)-AMP => AMP. N6-(1,2-Dicarboxyethyl)-AMP <=> Fumarate + AMP (R01083, EC 4.3.2.2). Catalysed by adenylosuccinate lyase: purB (ACI0CA_11210).
  UMP <=> UDP. ATP + UMP <=> ADP + UDP (R00158, EC 2.7.4.22). Catalysed by uridylate kinase: pyrH (ACI0CA_11680).
  Adenine => Hypoxanthine. Adenine + H2O <=> Hypoxanthine + Ammonia (R01244, EC 3.5.4.2). Catalysed by adenine deaminase: ade (ACI0CA_07835).
  Hypoxanthine => IMP. IMP + Diphosphate <=> Hypoxanthine + 5-Phospho-alpha-D-ribose 1-diphosphate (R01132, EC 2.4.2.8). Catalysed by hypoxanthine phosphoribosyltransferase: hpt (ACI0CA_11455).
  dGMP => Deoxyguanosine. dGMP + H2O <=> Deoxyguanosine + Orthophosphate (R01968, EC 3.1.3.5). Catalysed by 5'/3'-nucleotidase: surE.
  Deoxyguanosine <=> Guanine. Deoxyguanosine + Orthophosphate <=> Guanine + 2-Deoxy-D-ribose 1-phosphate (R01969, EC 2.4.2.1). Catalysed by purine-nucleoside phosphorylase: deoD.
  Guanine => GMP. GMP + Diphosphate <=> Guanine + 5-Phospho-alpha-D-ribose 1-diphosphate (R01229, EC 2.4.2.8). Catalysed by hypoxanthine phosphoribosyltransferase: hpt.
  dGMP <=> dGDP. ATP + dGMP <=> ADP + dGDP (R02090, EC 2.7.4.8). Catalysed by guanylate kinase: gmk.
  Uracil => UMP. UMP + Diphosphate <=> Uracil + 5-Phospho-alpha-D-ribose 1-diphosphate (R00966, EC 2.4.2.9). Catalysed by uracil phosphoribosyltransferase: upp (ACI0CA_06160), upp (ACI0CA_06345); pyrimidine operon attenuation protein / uracil phosphoribosyltransferase: pyrR (ACI0CA_06155).
  UMP => Uridine. UMP + H2O <=> Uridine + Orthophosphate (R00963, EC 3.1.3.5). Catalysed by 5'/3'-nucleotidase: surE.
  Uridine => UMP. ATP + Uridine <=> ADP + UMP (R00964, EC 2.7.1.48). Catalysed by uridine kinase: ACI0CA_13050.
  Uridine => UMP. GTP + Uridine <=> GDP + UMP (R00968, EC 2.7.1.48). Catalysed by uridine kinase: ACI0CA_13050.
  CMP => Cytidine. CMP + H2O <=> Cytidine + Orthophosphate (R00511, EC 3.1.3.5). Catalysed by 5'/3'-nucleotidase: surE.
  Cytidine => CMP. ATP + Cytidine <=> ADP + CMP (R00513, EC 2.7.1.48). Catalysed by uridine kinase: ACI0CA_13050.
  CMP <=> CDP. ATP + CMP <=> ADP + CDP (R00512, EC 2.7.4.25). Catalysed by CMP/dCMP kinase: cmk (ACI0CA_09690).
  Cytidine => CMP. GTP + Cytidine <=> GDP + CMP (R00517, EC 2.7.1.48). Catalysed by uridine kinase: ACI0CA_13050.
  Cytidine => Uridine. Cytidine + H2O <=> Uridine + Ammonia (R01878, EC 3.5.4.5). Catalysed by cytidine deaminase: cdd (ACI0CA_14090).
  dUMP => dUDP. ATP + dUMP <=> ADP + dUDP (R02098, EC 2.7.4.9). Catalysed by dTMP kinase: ACI0CA_07515.
  dUMP => Deoxyuridine. dUMP + H2O <=> Deoxyuridine + Orthophosphate (R02102, EC 3.1.3.5). Catalysed by 5'/3'-nucleotidase: surE.
  dCMP => Deoxycytidine. dCMP + H2O <=> Deoxycytidine + Orthophosphate (R01664, EC 3.1.3.5). Catalysed by 5'/3'-nucleotidase: surE.
  dCMP <=> dCDP. ATP + dCMP <=> ADP + dCDP (R01665, EC 2.7.4.25). Catalysed by CMP/dCMP kinase: cmk.
  Deoxycytidine => Deoxyuridine. Deoxycytidine + H2O <=> Deoxyuridine + Ammonia (R02485, EC 3.5.4.5). Catalysed by cytidine deaminase: cdd.
  dTMP => Thymidine. dTMP + H2O <=> Thymidine + Orthophosphate (R01569, EC 3.1.3.5). Catalysed by 5'/3'-nucleotidase: surE.
  Adenosine <=> Adenine. Adenosine + Orthophosphate <=> Adenine + alpha-D-Ribose 1-phosphate (R01561, EC 2.4.2.1). Catalysed by purine-nucleoside phosphorylase: deoD.
  Xanthine => Xanthosine 5'-phosphate. Xanthosine 5'-phosphate + Diphosphate <=> Xanthine + 5-Phospho-alpha-D-ribose 1-diphosphate (R02142, EC 2.4.2.8). Catalysed by hypoxanthine phosphoribosyltransferase: hpt.
  Xanthosine 5'-phosphate => Xanthosine. Xanthosine 5'-phosphate + H2O <=> Xanthosine + Orthophosphate (R02719, EC 3.1.3.5). Catalysed by 5'/3'-nucleotidase: surE.
  Xanthosine <=> Xanthine. Xanthosine + Orthophosphate <=> Xanthine + alpha-D-Ribose 1-phosphate (R02297, EC 2.4.2.1). Catalysed by purine-nucleoside phosphorylase: deoD.
  XTP => Xanthosine 5'-phosphate. XTP + H2O <=> Xanthosine 5'-phosphate + Diphosphate (R02720, EC 3.6.1.66). Catalysed by XTP/dITP diphosphohydrolase: rdgB (ACI0CA_08030).
  dITP => 2'-Deoxyinosine 5'-phosphate. dITP + H2O <=> 2'-Deoxyinosine 5'-phosphate + Diphosphate (R03531, EC 3.6.1.66). Catalysed by XTP/dITP diphosphohydrolase: rdgB.
  2'-Deoxyinosine 5'-phosphate => Deoxyinosine. 2'-Deoxyinosine 5'-phosphate + H2O <=> Deoxyinosine + Orthophosphate (R12958, EC 3.1.3.5). Catalysed by 5'/3'-nucleotidase: surE.
  Deoxyinosine <=> Hypoxanthine. Deoxyinosine + Orthophosphate <=> Hypoxanthine + 2-Deoxy-D-ribose 1-phosphate (R02748, EC 2.4.2.1). Catalysed by purine-nucleoside phosphorylase: deoD.
  dAMP => Deoxyadenosine. dAMP + H2O <=> Deoxyadenosine + Orthophosphate (R02088, EC 3.1.3.5). Catalysed by 5'/3'-nucleotidase: surE.
  Deoxyadenosine <=> Adenine. Deoxyadenosine + Orthophosphate <=> Adenine + 2-Deoxy-D-ribose 1-phosphate (R02557, EC 2.4.2.1). Catalysed by purine-nucleoside phosphorylase: deoD.
